KBase model GCF_000018145.1: Amino sugar and nucleotide sugar metabolism
Organism: Dinoroseobacter shibae DFL 12 = DSM 16493
6 reactions and 6 genes.
The model file names no subsystems; reactions are grouped by the subsystem or pathway that their identifiers have in BiGG, VMH, KEGG or MetaCyc, so a group may be only a fragment of its pathway.

reaction | equation | compartment | EC | gene rule | PMID
rxn02285_c0: UDP-N-acetylmuramate:NADP+ oxidoreductase | NADP + UDP-MurNAc <=> NADPH + H+ + UDP-N-acetylglucosamine enolpyruvate | cytosol | 1.1.1.158, 1.3.1.98 | DSHI_RS12320 and DSHI_RS12315 | -
rxn00461_c0: Phosphoenolpyruvate:UDP-N-acetyl-D-glucosamine 1-carboxyvinyl-transferase | UDP-N-acetylglucosamine + Phosphoenolpyruvate <=> Phosphate + UDP-N-acetylglucosamine enolpyruvate | cytosol | 2.5.1.7 | DSHI_RS04995 | -
rxn00016_c0: chitobiose N-acetylglucosaminohydrolase | H2O + Chitobiose => 2 N-Acetyl-D-glucosamine | cytosol | 3.2.1.52 | DSHI_RS08790 | -
rxn03638_c0: Acetyl-CoA:D-glucosamine-1-phosphate N-acetyltransferase | Acetyl-CoA + D-Glucosamine1-phosphate => CoA + H+ + N-Acetyl-D-glucosamine1-phosphate | cytosol | 2.3.1.157 | DSHI_RS06595 | -
rxn00293_c0: UTP:N-acetyl-alpha-D-glucosamine-1-phosphate uridylyltransferase | UTP + N-Acetyl-D-glucosamine1-phosphate <=> PPi + UDP-N-acetylglucosamine | cytosol | 2.7.7.23 | DSHI_RS06595 | -
rxn01485_c0: D-Glucosamine 1-phosphate 1,6-phosphomutase | D-Glucosamine1-phosphate <=> D-Glucosamine phosphate | cytosol | 5.4.2.10 | DSHI_RS12205 | -

Genes: DSHI_RS12320, DSHI_RS12315, DSHI_RS04995, DSHI_RS08790, DSHI_RS06595, DSHI_RS12205